One subsystem of 2702.157 (emmamglass/Gardnerella_Pangenome), a genome-scale metabolic model of Gardnerella vaginalis: 40 reactions.
The model file names no subsystems; reactions are grouped by the subsystem or pathway that their identifiers have in BiGG, VMH, KEGG or MetaCyc, so a group may be only a fragment of its pathway.

1. sodium proton antiporter (H:NA is 1.5) (periplasm)
   3 H+ [extracellular] + 2 Na+ [extracellular] <-> 2 Na+ [cytosol] + 3 H+ [cytosol]

2. Nadh Transport, Glyoxysome
   H+ [extracellular] <-> NADH [cytosol] + H+ [cytosol]

3. ADP:ATP exchange
   Phosphate [extracellular] <-> ATP [cytosol] + ADP [cytosol] + Phosphate [cytosol]

4. Tetrathionate Reductase
   Tetrathionate [extracellular] + methymenaquinol 7 [extracellular] <-> methylmenaquinone 7 [cytosol] + 2 H2S2O3 [cytosol]

5. Co(III) Reductase: S. oneidensis
   methymenaquinol 7 [extracellular] + 2 Co3+ [extracellular] <-> 2 H+ [cytosol] + 2 Co2+ [cytosol] + methylmenaquinone 7 [cytosol]

6. cobalt (Co+2) transport via diffusion (extracellular to periplasm)
   Co2+ [extracellular] <-> Co2+ [cytosol]

7. electrogenic potassium:proton antiport
   2 H+ [extracellular] + K+ [extracellular] <-> K+ [cytosol] + 2 H+ [cytosol]

8. magnesium (Mg+2) transport in/out via proton antiport (periplasm)
   2 H+ [extracellular] + Mg [extracellular] <-> 2 H+ [cytosol] + Mg [cytosol]

9. Chloride/Proton Antiport
   2 Cl- [extracellular] + H+ [extracellular] <-> H+ [cytosol] + 2 Cl- [cytosol]

10. Transport of 4-methyl-2-oxopentanoate, mitochondrial
   4MOP [extracellular] <-> 4MOP [cytosol]

11. Ferric Iron Updtake (Oxidizing), Plasma Membrane
   O2 [extracellular] + 4 Fe2+ [extracellular] + 4 H+ [extracellular] <-> 4 fe3 [cytosol] + 2 H2O [cytosol]

12. Cotransport of L-histidine and H+
   2 H+ [extracellular] + 2 L-Histidine [extracellular] <-> 2 H+ [cytosol] + 2 L-Histidine [cytosol]

13. Light_rxn_2
   3 ADP [cytosol] + 3 Phosphate [extracellular] + 14 H+ [extracellular] <-> 3 H2O [cytosol] + 3 ATP [cytosol] + 11 H+ [cytosol]

14. Transport of dethiobiotin, mitochondrial
   Dethiobiotin [extracellular] <-> Dethiobiotin [cytosol]

15. Mitochondrial thiamine pyrophosphate carrier 1
   TPP [extracellular] <-> TPP [cytosol]

16. calcium (Ca+2) transport out via proton antiport (periplasm), EC 2.A.19.-.-
   Ca2+ [extracellular] + H+ [extracellular] <-> Ca2+ [cytosol] + H+ [cytosol]

17. Squalene-2,3-epoxide endoplamic reticular transport
   Squalene 2,3-oxide [extracellular] <-> Squalene 2,3-oxide [cytosol]

18. 3-Methyl-2-oxopentanoate transport, diffusion, mitochondrial
   3MOP [extracellular] <-> 3MOP [cytosol]

19. manganese (Mn+2) transport out via proton antiport (periplasm)
   Mn2+ [extracellular] + H+ [extracellular] <-> Mn2+ [cytosol] + H+ [cytosol]

20. Intracellular_FADH2_transport
   FADH2 [extracellular] <-> FADH2 [cytosol]

21. Trans-Rxnavi-26568.Ce
   O2 [extracellular] <-> O2 [cytosol]

22. L-isoleucine transport via diffusion (extracellular to periplasm)
   L-Isoleucine [extracellular] <-> L-Isoleucine [cytosol]

23. sodium independent glutamine/arginine exchange
   L-Arginine [extracellular] + L-Glutamine [extracellular] <-> L-Arginine [cytosol] + L-Glutamine [cytosol]

24. Cotransport of L-serine and H+
   2 L-Serine [extracellular] + 2 H+ [extracellular] <-> 2 L-Serine [cytosol] + 2 H+ [cytosol]

25. Cotransport of L-leucine and H+
   2 H+ [extracellular] + 2 L-Leucine [extracellular] <-> 2 H+ [cytosol] + 2 L-Leucine [cytosol]

26. L-tyrosine transport via diffusion (extracellular to periplasm)
   L-Tyrosine [extracellular] <-> L-Tyrosine [cytosol]

27. Cotransport of L-glycine and H+
   2 Glycine [extracellular] + 2 H+ [extracellular] <-> 2 Glycine [cytosol] + 2 H+ [cytosol]

28. Cotransport of L-cysteine and H+
   2 H+ [extracellular] + 2 L-Cysteine [extracellular] <-> 2 H+ [cytosol] + 2 L-Cysteine [cytosol]

29. Cotransport of L-alanine and H+
   2 L-Alanine [extracellular] + 2 H+ [extracellular] <-> 2 L-Alanine [cytosol] + 2 H+ [cytosol]

30. glucose transport via diffusion (extracellular to periplasm)
   D-Glucose [extracellular] <-> D-Glucose [cytosol]

31. Nitrogen exchange, diffusion
   N2 [extracellular] <-> N2 [cytosol]

32. aspartate-glutamate peroxisomal shuttle
   L-Glutamate [extracellular] + L-Aspartate [extracellular] <-> L-Glutamate [cytosol] + L-Aspartate [cytosol]

33. Asparagine/Na+ symporter
   L-Asparagine [extracellular] + Na+ [extracellular] <-> L-Asparagine [cytosol] + Na+ [cytosol]

34. L-lysine transport via diffusion (extracellular to periplasm)
   L-Lysine [extracellular] <-> L-Lysine [cytosol]

35. Cotransport of L-methionine and H+
   2 L-Methionine [extracellular] + 2 H+ [extracellular] <-> 2 L-Methionine [cytosol] + 2 H+ [cytosol]

36. L-threonine  via sodium symport (periplasm)
   L-Threonine [extracellular] + Na+ [extracellular] <-> L-Threonine [cytosol] + Na+ [cytosol]

37. L-Valine Transport In Via Sodium Symport
   L-Valine [extracellular] + Na+ [extracellular] <-> L-Valine [cytosol] + Na+ [cytosol]

38. tryptophan uptake
   L-Tryptophan [extracellular] <-> L-Tryptophan [cytosol]

39. Na+/Proline-L Symporter
   L-Proline [extracellular] + Na+ [extracellular] <-> L-Proline [cytosol] + Na+ [cytosol]

40. Cotransport of L-phenylalanine and H+
   2 L-Phenylalanine [extracellular] + 2 H+ [extracellular] <-> 2 L-Phenylalanine [cytosol] + 2 H+ [cytosol]

Subsystem: Transport